PHAs Metabolism in Brevibacterium ravenspurgense 5401308 CCUG 53855
Subsystem of EMBL GEMs Brevibacterium ravenspurgense 5401308 CCUG 53855, a genome-scale metabolic model of Brevibacterium ravenspurgense 5401308 CCUG 53855. It holds 6 reactions and 1 gene.
The model file names no subsystems; reactions are grouped by the subsystem or pathway that their identifiers have in BiGG, VMH, KEGG or MetaCyc, so a group may be only a fragment of its pathway.

1. 3 Hydroxyacyl ACPCoA Transacylase (3HAACOAT120)
   (R)-3-Hydroxydodecanoyl-[acyl-carrier protein] + CoA <=> Acyl carrier protein + (R)-3-Hydroxydodecanoyl-CoA  (cytosol)

2. 3 Hydroxyacyl ACPCoA Transacylase (3HAACOAT140)
   (R)-3-Hydroxytetradecanoyl-[acyl-carrier protein] + CoA <=> Acyl carrier protein + (R)-3-hydroxytetradecanoyl-coa  (cytosol)

3. 3 Hydroxyacyl ACPCoA Transacylase (3HAACOAT80)
   (R)-3-Hydroxyoctanoyl-[acyl-carrier protein] + CoA <=> Acyl carrier protein + (R)-Hydroxyoctanoyl-CoA  (cytosol)

4. 3R  3 Hydroxyacyl CoANADP oxidoreductase (RHACOAR80), EC 1.1.1.36
   3-Oxooctanoyl-CoA + H+ + NADPH <=> NADP+ + (R)-Hydroxyoctanoyl-CoA  (cytosol)
   Genes: WP_019175024.1

5. 3R  3 Hydroxyacyl CoANADP oxidoreductase (RHACOAR140), EC 1.1.1.36
   3-Oxotetradecanoyl-CoA + H+ + NADPH <=> NADP+ + (R)-3-hydroxytetradecanoyl-coa  (cytosol)
   Genes: WP_019175024.1

6. R  Hydroxyacyl CoANADP oxidoreductase (RHACOAR120)
   3-Oxododecanoyl-CoA + H+ + NADPH <=> NADP+ + (R)-3-Hydroxydodecanoyl-CoA  (cytosol)
   Genes: WP_019175024.1